Organism: Homo sapiens
Category: Metabolic

Summary
A triglyceride (TG, triacylglycerol, TAG, or triacylglyceride) is an ester derived from glycerol and three fatty acids. Triglycerides are the main constituents of body fat in humans and other animals, as well as vegetable fat. They are also present in the blood to enable the bidirectional transference of adipose fat and blood glucose from the liver, and are a major component of human skin oils. (Wikipedia) De novo biosynthesis of triglycerides is also known as the phosphatidic acid pathway, and it is mainly associated with the liver and adipose tissue. All membrane-localized enzymes are coloured dark green in the image. First, dihydroxyacetone phosphate (or glycerone phosphate) from glycolysis is used by the cytosolic enzyme glycerol-3-phosphate dehydrogenase [NAD(+)] to synthesize sn-glycerol 3-phosphate. Second, the mitochondrial outer membrane enzyme glycerol-3-phosphate acyltransferase esterifies an acyl-group to the sn-1 position of sn-glycerol 3-phosphate to form 1-acyl-sn-glycerol 3-phosphate (lysophosphatidic acid or LPA). The next three steps are localized to the endoplasmic reticulum membrane. The enzyme 1-acyl-sn-glycerol-3-phosphate acyltransferase converts LPA into phosphatidic acid (1,2-diacyl-sn-glycerol 3-phosphate) by esterifying an acyl-group to the sn-2 position of the glycerol backbone. Next, magnesium-dependent phosphatidate phosphatase catalyzes the conversion of phosphatidic acid into diacylglycerol. Last, the enzyme diacylglycerol O-acyltransferase synthesizes triacylglycerol from diacylglycerol and a fatty acyl-CoA.

Proteins
Glycerol-3-phosphate acyltransferase 1, mitochondrial (GPAM, Q9HCL2); Glycerol-3-phosphate dehydrogenase [NAD(+)], cytoplasmic (GPD1, P21695); 1-acyl-sn-glycerol-3-phosphate acyltransferase alpha (AGPAT1, Q99943); Diacylglycerol O-acyltransferase 1 (DGAT1, O75907); Phosphatidate phosphatase LPIN1 (LPIN1, Q14693)

Metabolites
Coenzyme A; DG(20:0/20:5(5Z,8Z,11Z,14Z,17Z)/0:0); Dihydroxyacetone phosphate; Docosadienoyl-CoA; Eicosanoyl-CoA; Eicosapentaenoyl-CoA; Glycerol 3-phosphate; Hydrogen Ion; LPA(20:0/0:0); NAD; NADH; PA(20:0/20:5(5Z,8Z,11Z,14Z,17Z)); Phosphate; TG(20:0/20:5(5Z,8Z,11Z,14Z,17Z)/22:2(13Z,16Z)); Water

Reactions
1. NADH + Dihydroxyacetone phosphate + Hydrogen Ion => NAD + Glycerol 3-phosphate; catalyst: Glycerol-3-phosphate dehydrogenase [NAD(+)], cytoplasmic (GPD1)
2. Eicosanoyl-CoA + Glycerol 3-phosphate => Coenzyme A + LPA(20:0/0:0); catalyst: Glycerol-3-phosphate acyltransferase 1, mitochondrial (GPAM)
3. LPA(20:0/0:0) + Eicosapentaenoyl-CoA => Coenzyme A + PA(20:0/20:5(5Z,8Z,11Z,14Z,17Z)); catalyst: 1-acyl-sn-glycerol-3-phosphate acyltransferase alpha (AGPAT1)
4. Water + PA(20:0/20:5(5Z,8Z,11Z,14Z,17Z)) => Phosphate + DG(20:0/20:5(5Z,8Z,11Z,14Z,17Z)/0:0); catalyst: Phosphatidate phosphatase LPIN1 (LPIN1)
5. Docosadienoyl-CoA + DG(20:0/20:5(5Z,8Z,11Z,14Z,17Z)/0:0) => TG(20:0/20:5(5Z,8Z,11Z,14Z,17Z)/22:2(13Z,16Z)) + Coenzyme A; catalyst: Diacylglycerol O-acyltransferase 1 (DGAT1)

Linked pathways
Glycolysis via Dihydroxyacetone phosphate

References
PMID 18238778, PMID 21873652, PMID 16214399, PMID 8944226, PMID 24549054, PMID 7772607, PMID 14702039, PMID 17974005

Pathway: De Novo Triacylglycerol Biosynthesis TG(20:0/20:5(5Z,8Z,11Z,14Z,17Z)/22:2(13Z,16Z)) (SMP0019423, PW020298)